Cardiolipin Biosynthesis CL(12:0/a-15:0/18:0/18:0) (SMP0619005)

Organism: Rattus norvegicus
Category: Metabolite Pathway / Metabolic
Propagated by homology from SMP0192131

Summary
Cardiolipin (CL) is an important component of the inner mitochondrial membrane where it constitutes about 20% of the total lipid composition. It is essential for the optimal function of numerous enzymes that are involved in mitochondrial energy metabolism (Wikipedia). Cardiolipin biosynthesis occurs mainly in the mitochondria, but there also exists an alternative synthesis route for CDP-diacylglycerol that takes place in the endoplasmic reticulum. This second route may supplement this pathway. All membrane-localized enzymes are coloured dark green in the image. First, dihydroxyacetone phosphate (or glycerone phosphate) from glycolysis is used by the cytosolic enzyme glycerol-3-phosphate dehydrogenase [NAD(+)] to synthesize sn-glycerol 3-phosphate. Second, the mitochondrial outer membrane enzyme glycerol-3-phosphate acyltransferase esterifies an acyl-group to the sn-1 position of sn-glycerol 3-phosphate to form 1-acyl-sn-glycerol 3-phosphate (lysophosphatidic acid or LPA). Third, the enzyme 1-acyl-sn-glycerol-3-phosphate acyltransferase converts LPA into phosphatidic acid (PA or 1,2-diacyl-sn-glycerol 3-phosphate) by esterifying an acyl-group to the sn-2 position of the glycerol backbone. PA is then transferred to the inner mitochondrial membrane to continue cardiolipin synthesis. Fourth, magnesium-dependent phosphatidate cytidylyltransferase catalyzes the conversion of PA into CDP-diacylglycerol. Fifth, CDP-diacylglycerol--glycerol-3-phosphate 3-phosphatidyltransferase synthesizes phosphatidylglycerophosphate (PGP). Sixth, phosphatidylglycerophosphatase and protein-tyrosine phosphatase dephosphorylates PGP to form phosphatidylglycerol (PG). Last, cardiolipin synthase catalyzes the synthesis of cardiolipin by transferring a phosphatidyl group from a second CDP-diacylglycerol to PG. It requires a divalent metal cation cofactor.

References
PMID 15057822, PMID 22673903, PMID 15489334, PMID 15632090